One subsystem of AGORA2 Pseudomonas aeruginosa M18, a genome-scale metabolic model of Pseudomonas aeruginosa M18, version 2.01: 4 reactions and 5 genes.
Reactions are grouped by the subsystem they have in other AGORA2 strains.

reaction | equation | compartment | EC | gene rule | PMID
alpha,beta-Dihydroxyethyl-TPP:formaldehyde glycolaldehydetransferase | alpha,beta-Dihydroxyethyl-ThDP + formaldehyde ⇌ glycerone + H+ + Thiamine diphosphate | cytoplasm | - | WP_003102816.1 | -
D-Xylulose-5-phosphate:formaldehyde glycolaldehydetransferase | formaldehyde + D-xylulose 5-phosphate(2-) ⇌ glycerone + Glyceraldehyde 3-phosphate | cytoplasm | - | WP_003102816.1 | -
formaldehyde dehydrogenase | hydroxymethylglutathione + NAD+ ⇌ S-formylglutathionate(1-) + H+ + NADH | cytoplasm | 1.1.1, 1.1.1.284 | PAM18_RS06665 or WP_003092351.1 | -
S-(hydroxymethyl)glutathione:NADP+ oxidoreductase | S-(hydroxymethyl)glutathione(1-) + NADP+ ⇌ S-formylglutathionate(1-) + H+ + NADPH | cytoplasm | 1.1.1.284 | WP_014602955.1 or WP_014602959.1 or PAM18_RS06665 or WP_003092351.1 | -

Subsystem: Methane metabolism